Pathway: Porphyrin metabolism - Bifidobacterium longum BXY01
KEGG pathway blx00860
Organism: Bifidobacterium longum BXY01 (Prokaryotes > Bacteria > Actinomycetota > Bifidobacterium)
The steps and any description are KEGG's general ones. This genome's genes are matched to them by orthology.
Class: Metabolism > Metabolism of cofactors and vitamins

## Reactions
- L-Glutamate => L-Glutamyl-tRNA(Glu). tRNA(Glu) + L-Glutamate + ATP <=> L-Glutamyl-tRNA(Glu) + Diphosphate + AMP (R05578, EC 6.1.1.17). Catalysed by glutamyl-tRNA synthetase: GS08_00920.
- Uroporphyrinogen III => Coproporphyrinogen III. Uroporphyrinogen III <=> Coproporphyrinogen III + 4 CO2 (R03197, EC 4.1.1.37). Catalysed by uroporphyrinogen decarboxylase: GS08_07235.
- Uroporphyrinogen I => Coproporphyrinogen I. Uroporphyrinogen I <=> Coproporphyrinogen I + 4 CO2 (R04972, EC 4.1.1.37). Catalysed by uroporphyrinogen decarboxylase: GS08_07235.
